AGORA2 Salmonella enterica subsp enterica serovar Thompson str 2010K 1863: Purine synthesis
Organism: Salmonella enterica subsp enterica serovar Thompson str 2010K 1863
13 reactions and 13 genes.

1. adenylsuccinate lyase (ADSL1r), EC 4.3.2.2
   N6-(1,2-Dicarboxyethyl)-AMP <=> AMP + Fumarate  (cytosol)
   Genes: C764_RS0103535

2. adenylosuccinate lyase (ADSL2r), EC 4.3.2.2
   (S)-2-[5-Amino-1-(5-phospho-D-ribosyl)imidazole-4-carboxamido]succinate <=> 5-Amino-1-(5-Phospho-D-ribosyl)imidazole-4-carboxamide + Fumarate  (cytosol)
   Genes: C764_RS0103535

3. Phosphoribosylaminoimidazolecarboxamide Formyltransferase (AICART), EC 2.1.2.3
   10-Formyltetrahydrofolate + 5-Amino-1-(5-Phospho-D-ribosyl)imidazole-4-carboxamide <=> 5-Formamido-1-(5-phospho-D-ribosyl)imidazole-4-carboxamide + 5,6,7,8-Tetrahydrofolate  (cytosol)
   Genes: 1235460.3.4340_12.peg

4. IMP Cyclohydrolase (IMPC), EC 2.1.2.3, 3.5.4.10
   H2O + IMP <=> 5-Formamido-1-(5-phospho-D-ribosyl)imidazole-4-carboxamide  (cytosol)
   Genes: 1235460.3.4340_12.peg

5. Glutamine Phosphoribosyldiphosphate Amidotransferase (GLUPRT), EC 2.4.2.14
   L-glutamine + H2O + 5-Phospho-alpha-D-ribose 1-diphosphate => L-glutamate + Diphosphate + 5-Phospho-beta-D-ribosylamine  (cytosol)
   Genes: 1235460.3.3555.peg

6. phosphoribosylglycinamide synthetase (PRAGS), EC 6.3.4.13
   ATP + Glycine + 5-Phospho-beta-D-ribosylamine => ADP + N1-(5-Phospho-D-ribosyl)glycinamide + H+ + phosphate  (cytosol)
   Genes: 1235460.3.4341.peg

7. phosphoribosylglycinamide formyltransferase, irreversible (GARFTi), EC 2.1.2.2
   10-Formyltetrahydrofolate + N1-(5-Phospho-D-ribosyl)glycinamide => N2-Formyl-N1-(5-phospho-D-ribosyl)glycinamide + H+ + 5,6,7,8-Tetrahydrofolate  (cytosol)
   Genes: 1235460.3.1041_3.peg or 1235460.3.4272_4.peg

8. Phosphoribosylformylglycinamidine Synthase (PRFGS), EC 6.3.5.3
   ATP + N2-Formyl-N1-(5-phospho-D-ribosyl)glycinamide + L-glutamine + H2O => ADP + 2-(Formamido)-N1-(5-phospho-D-ribosyl)acetamidine + L-glutamate + H+ + phosphate  (cytosol)
   Genes: 1235460.3.2849_5_6.peg or 1235460.3.2849_5_6.peg

9. phosphoribosylaminoimidazole synthase (PRAIS), EC 6.3.3.1
   ATP + 2-(Formamido)-N1-(5-phospho-D-ribosyl)acetamidine => ADP + 5-amino-1-(5-phospho-D-ribosyl)imidazole + 2 H+ + phosphate  (cytosol)
   Genes: 1235460.3.1042_8.peg

10. Phosphoribosylaminoimidazole carboxylase (AIRC4), EC 4.1.1.21
   5-amino-1-(5-phospho-D-ribosyl)imidazole + ATP + Bicarbonate => 5-amino-1-(5-phospho-D-ribosyl)imidazole-4-carboxylate + ADP + H+ + phosphate  (cytosol)
   Genes: 1235460.3.290_22.peg or 1235460.3.291_9.peg

11. phosphoribosylaminoimidazolesuccinocarboxamide synthase (PRASCSi), EC 6.3.2.6
   5-amino-1-(5-phospho-D-ribosyl)imidazole-4-carboxylate + L-aspartate + ATP => (S)-2-[5-Amino-1-(5-phospho-D-ribosyl)imidazole-4-carboxamido]succinate + ADP + H+ + phosphate  (cytosol)
   Genes: 1235460.3.1057_10.peg

12. GAR transformylase-T (GART), EC 2.1.2.-
   ATP + Formate + N1-(5-Phospho-D-ribosyl)glycinamide => ADP + N2-Formyl-N1-(5-phospho-D-ribosyl)glycinamide + H+ + phosphate  (cytosol)
   Genes: C764_RS0121330

13. Insosine Kinase (INSK), EC 2.7.1.73
   ATP + Inosine => ADP + H+ + IMP  (cytosol)
   Genes: C764_RS0101610

Genes: C764_RS0103535, 1235460.3.4340_12.peg, 1235460.3.290_22.peg, 1235460.3.291_9.peg, 1235460.3.1041_3.peg, 1235460.3.4272_4.peg, C764_RS0121330, 1235460.3.3555.peg, C764_RS0101610, 1235460.3.4341.peg, 1235460.3.1042_8.peg, 1235460.3.1057_10.peg, 1235460.3.2849_5_6.peg